iPP668 (opencobra/m_model_collection): Transport, Mitochondrial
Organism: an organism or community that the file does not name
82 reactions.
The model file names no subsystems; reactions are grouped by the subsystem or pathway that their identifiers have in BiGG, VMH, KEGG or MetaCyc, so a group may be only a fragment of its pathway.

1. 2 Dehydro 3 deoxy D arabino heptonate7 phohsphate mitochondrial transport via diffusion (2DDA7Ptm)
   2dda7p [cytoplasm] ⇌ 2dda7p [mitochondria]

2. 2 Dehydropantoate mitochondrial transport (2DHPtm)
   2dhp [cytoplasm] ⇌ 2dhp [mitochondria]

3. 2 Methylbutanal transport  mitochondrial (2MBALDtm)
   2mbald [cytoplasm] ⇌ 2mbald [mitochondria]

4. 2 methyl 1 butanol transport  mitochondrial (2MBTOHtm)
   2mbtoh [cytoplasm] ⇌ 2mbtoh [mitochondria]

5. 2 methylpropanal transport  mitochondrial (2MPPALtm)
   2mppal [cytoplasm] ⇌ 2mppal [mitochondria]

6. 2obut transporter  mitochondrial (2OBUTtm)
   2obut [cytoplasm] ⇌ 2obut [mitochondria]

7. 2 oxoadipate transport out of mitochondria via diffusion (2OXOADPtim)
   2oxoadp [mitochondria] → 2oxoadp [cytoplasm]

8. 2 phenylethanol reversible transport  mitochondrial (2PHETOHtm)
   2phetoh [mitochondria] ⇌ 2phetoh [cytoplasm]

9. 3  4 hydroxyphenyl pyruvate mitochondrial transport via proton symport (34HPPt2m)
   h [cytoplasm] + 34hpp [cytoplasm] ⇌ 34hpp [mitochondria] + h [mitochondria]

10. 2 Isopropylmalate transport  diffusion  mitochondrial (3C3HMPtm)
   3c3hmp [cytoplasm] ⇌ 3c3hmp [mitochondria]

11. 3 Hexaprenyl 4 5 dihydroxybenzoate transport  mitochondrial (3DH5HPBtm)
   3dh5hpb [cytoplasm] ⇌ 3dh5hpb [mitochondria]

12. 3 methylbutanal transport  mitochondrial (3MBALDtm)
   3mbald [cytoplasm] ⇌ 3mbald [mitochondria]

13. 3 methyl 2 oxobutanoate transport  diffusion  mitochondrial (3MOBtm)
   3mob [cytoplasm] ⇌ 3mob [mitochondria]

14. 3 Methyl 2 oxopentanoate transport  diffusion  mitochondrial (3MOPtm)
   3mop [cytoplasm] ⇌ 3mop [mitochondria]

15. 3 Octaprenyl 4 hydroxybenzoate mitochondrial transport (3OPHB_5tm)
   3ophb_5 [cytoplasm] ⇌ 3ophb_5 [mitochondria]

16. 4 Aminobenzoate mitochondrial transport via diffusion (4ABZtm)
   4abz [cytoplasm] ⇌ 4abz [mitochondria]

17. 4 Hydroxybenzoate mitochondrial transport (4HBZtm)
   4hbz [cytoplasm] ⇌ 4hbz [mitochondria]

18. Acetaldehyde mitochondrial diffusion (ACALDtm)
   acald [mitochondria] ⇌ acald [cytoplasm]

19. O acetylcarnintine transport into mitochondria via diffusion (ACRNtm)
   acrn [cytoplasm] → acrn [mitochondria]

20. Acetate transport  mitochondrial (ACtm)
   ac [cytoplasm] ⇌ ac [mitochondria]

21. S adenosyl L homocysteine reversible transport  mitochondrial (AHCYStm)
   ahcys [cytoplasm] ⇌ ahcys [mitochondria]

22. Alanine transport from mitochondia to cytoplasm (ALAtmi)
   ala-L [mitochondria] → ala-L [cytoplasm]

23. S Adenosyl L methionine reversible transport  mitochondrial (AMETtm)
   amet [cytoplasm] ⇌ amet [mitochondria]

24. Citrate transport  mitochondrial (CITtbm)
   pep [mitochondria] + cit [cytoplasm] ⇌ pep [cytoplasm] + cit [mitochondria]

25. Citrate transport  mitochondrial (CITtam)
   cit [cytoplasm] + mal-L [mitochondria] ⇌ mal-L [cytoplasm] + cit [mitochondria]

26. Citrate transport  mitochondrial (CITtcm)
   icit [mitochondria] + cit [cytoplasm] ⇌ cit [mitochondria] + icit [cytoplasm]

27. Malate transport  mitochondrial (MALtm)
   mal-L [cytoplasm] + pi [mitochondria] ⇌ pi [cytoplasm] + mal-L [mitochondria]

28. CO2 transport  diffusion   mitochondrial (CO2tm)
   co2 [cytoplasm] ⇌ co2 [mitochondria]

29. CoA transporter  mitochondrial   irreversible (COAtim)
   coa [cytoplasm] → coa [mitochondria]

30. Carnithine acetylcarnithine carrier  mitochondrial (CRNCARtm)
   crn [mitochondria] + acrn [cytoplasm] → acrn [mitochondria] + crn [cytoplasm]

31. L carnitine transport out of mitochondria via diffusion (CRNtim)
   crn [mitochondria] → crn [cytoplasm]

32. CTPCMP antiport (CTPtm)
   ctp [cytoplasm] + 2 h [cytoplasm] + cmp [mitochondria] → ctp [mitochondria] + 2 h [mitochondria] + cmp [cytoplasm]

33. Dihydroxyacetone phosphate transport  mitochondrial (DHAPtm)
   dhap [mitochondria] → dhap [cytoplasm]

34. Dhnpt mitochondrial transport (DHNPTtm), EC 5.1.99.
   dhnpt [cytoplasm] ⇌ dhnpt [mitochondria]

35. Dihydropteroate mitochondrial transport via diffusion (DHPTtm)
   dhpt [cytoplasm] ⇌ dhpt [mitochondria]

36. Ethanol transport to mitochondria  diffusion (ETOHtm)
   etoh [cytoplasm] ⇌ etoh [mitochondria]

37. Fatty acyl ACP mitochondrial transport (FA120ACPtm)
   ddcaACP [mitochondria] → ddcaACP [cytoplasm]

38. Fatty acyl ACP mitochondrial transport (FA140ACPtm)
   myrsACP [mitochondria] → myrsACP [cytoplasm]

39. Fatty acyl ACP mitochondrial transport (FA160ACPtm)
   palmACP [mitochondria] → palmACP [cytoplasm]

40. Fatty acyl ACP mitochondrial transport (FA161ACPtm)
   hdeACP [mitochondria] → hdeACP [cytoplasm]

41. Fatty acyl ACP mitochondrial transport (FA180ACPtm)
   ocdcaACP [mitochondria] → ocdcaACP [cytoplasm]

42. Fatty acyl ACP mitochondrial transport (FA181ACPtm)
   octeACP [mitochondria] → octeACP [cytoplasm]

43. Fatty acyl ACP mitochondrial transport (FA182ACPtm)
   ocdcyaACP [mitochondria] → ocdcyaACP [cytoplasm]

44. FADFMN antiport (FADFMNtm)
   fmn [mitochondria] + fad [cytoplasm] → fad [mitochondria] + fmn [cytoplasm]

45. Glycoaldehyde mitochondrial transport (GCALDtm)
   gcald [cytoplasm] ⇌ gcald [mitochondria]

46. L glutamate transport into mitochondria via hydroxide ion antiport (GLUt5m)
   glu-L [cytoplasm] + oh1 [mitochondria] → oh1 [cytoplasm] + glu-L [mitochondria]

47. Phosphate transport via hydroxide ion symport  mitochondrial (PIt5m)
   pi [cytoplasm] + oh1 [mitochondria] ⇌ oh1 [cytoplasm] + pi [mitochondria]

48. Glutamate transport  uniporter   mitochondrial (GLUt7m)
   glu-L [cytoplasm] → glu-L [mitochondria]

49. Glycerol 3 phosphate shuttle (GLYC3Ptm)
   glyc3p [cytoplasm] → glyc3p [mitochondria]

50. Glycine mitochondrial transport via proton symport (GLYt2m)
   h [cytoplasm] + gly [cytoplasm] ⇌ gly [mitochondria] + h [mitochondria]

51. GTPGDP translocase  mitochondrial  electroneutral (GTPt2m)
   gdp [mitochondria] + h [cytoplasm] + gtp [cytoplasm] → gtp [mitochondria] + h [mitochondria] + gdp [cytoplasm]

52. H2O transport  mitochondrial (H2Otm)
   h2o [cytoplasm] ⇌ h2o [mitochondria]

53. Hydroxymethylglutaryl CoA reversible mitochondrial transport (HMGCOAtm)
   hmgcoa [cytoplasm] ⇌ hmgcoa [mitochondria]

54. Isoamyl alcohol transport  mitochondrial (IAMOHtm)
   iamoh [cytoplasm] ⇌ iamoh [mitochondria]

55. Isobutyl alcohol transport  mitochondrial (IBUTOHtm)
   ibutoh [cytoplasm] ⇌ ibutoh [mitochondria]

56. Indole 3 acetaldehyde mitochondrial transport via diffusion (ID3ACALDtm)
   id3acald [cytoplasm] ⇌ id3acald [mitochondria]

57. Isoleucine transport from mitochondria to cytosol (ILEtmi)
   ile-L [mitochondria] → ile-L [cytoplasm]

58. Tryptophol transport  mitochondrial (IND3ETHtm)
   ind3eth [cytoplasm] ⇌ ind3eth [mitochondria]

59. Isopentenyl diphosphate transport  mitochondrial (IPDPtm)
   ipdp [cytoplasm] ⇌ ipdp [mitochondria]

60. NH3 mitochondrial transport (NH4tm)
   nh4 [cytoplasm] ⇌ nh4 [mitochondria]

61. O2 transport  diffusion (O2tm)
   o2 [cytoplasm] ⇌ o2 [mitochondria]

62. Oxaloacetate transport  mitochondrial (OAAt2m)
   h [cytoplasm] + oaa [cytoplasm] ⇌ oaa [mitochondria] + h [mitochondria]

63. Ornithine mitochondrial transport via proton antiport (ORNt3m)
   orn [mitochondria] + h [cytoplasm] ⇌ h [mitochondria] + orn [cytoplasm]

64. 2 oxodicarboylate transporter  mitochondrial (OXO2Ctm)
   oxag [cytoplasm] + akg [mitochondria] ⇌ akg [cytoplasm] + oxag [mitochondria]

65. Phenylacetaldehyde transport  mitochondrial (PACALDtm)
   pacald [cytoplasm] ⇌ pacald [mitochondria]

66. Pantothenate mitochondrial transport (PANTtm)
   pant-R [cytoplasm] ⇌ pant-R [mitochondria]

67. All trans Pentaprenyl diphosphate transport  mitochondrial (PENDPtm)
   pendp [cytoplasm] ⇌ pendp [mitochondria]

68. Phosphate transporter  mitochondrial (PIt2m)
   pi [cytoplasm] + h [cytoplasm] ⇌ h [mitochondria] + pi [mitochondria]

69. Pyruvate mitochondrial transport via proton symport (PYRt2m)
   pyr [cytoplasm] + h [cytoplasm] ⇌ h [mitochondria] + pyr [mitochondria]

70. Serine mitochondrial transport via proton symport (SERt2m)
   ser-L [cytoplasm] + h [cytoplasm] ⇌ h [mitochondria] + ser-L [mitochondria]

71. Thiamine diphosphate transport  mitochondria (THMPPt2m)
   thmpp [cytoplasm] → thmpp [mitochondria]

72. Threonine mitochondrial transport via proton symport (THRt2m)
   thr-L [cytoplasm] + h [cytoplasm] ⇌ h [mitochondria] + thr-L [mitochondria]

73. Tyrosine mitochondrial transport via proton symport (TYRt2m)
   h [cytoplasm] + tyr-L [cytoplasm] ⇌ tyr-L [mitochondria] + h [mitochondria]

74. UTPUMP antiport (UTPtm)
   utp [cytoplasm] + 2 h [cytoplasm] + ump [mitochondria] → ump [cytoplasm] + 2 h [mitochondria] + utp [mitochondria]

75. Valine reversible mitochondrial transport via proton symport (VALt2m)
   h [cytoplasm] + val-L [cytoplasm] ⇌ val-L [mitochondria] + h [mitochondria]

76. Aspartate glutamate transporter (ASPGLU2m)
   glu-L [cytoplasm] + asp-L [mitochondria] → asp-L [cytoplasm] + glu-L [mitochondria]

77. Aspartate mitochondrial transport via proton symport (ASPt2m)
   asp-L [cytoplasm] + h [cytoplasm] ⇌ asp-L [mitochondria] + h [mitochondria]

78. Iron  II  uptake  mitochondrial (FE2utm)
   fe2 [cytoplasm] → fe2 [mitochondria]

79. Iron  II  transport (FEtm)
   fe2 [mitochondria] → fe2 [cytoplasm]

80. Fumarate reductase  cytosolicmitochondrial (FRDcm), EC 1.3.5.1, 1.3.99.1
   fum [cytoplasm] + fadh2 [mitochondria] → fad [mitochondria] + succ [cytoplasm]

81. Succinate transport  mitochondrial (SUCCtm)
   succ [cytoplasm] + pi [mitochondria] → pi [cytoplasm] + succ [mitochondria]

82. Succinate fumarate transport  mitochondrial (SUCFUMtm)
   succ [cytoplasm] + fum [mitochondria] → fum [cytoplasm] + succ [mitochondria]